SRR9206372.asm1 (Gibbons-Lab/2021_microbiome_course_data): Redox Metabolism
Organism: an organism or community that the file does not name
4 reactions and 4 genes.
The model file names no subsystems; reactions are grouped by the subsystem or pathway that their identifiers have in BiGG, VMH, KEGG or MetaCyc, so a group may be only a fragment of its pathway.

- 2 H+ [cytosol] + Menaquinol 8 [cytosol] + 0.5 O2 [cytosol] -> H2O [cytosol] + 2 H+ [extracellular space] + Menaquinone 8 [cytosol]. CYTBD2, encoded by k141_17_78 and k141_24_70.
- Ethanolamine + Reduced FMN + O2 -> Acetaldehyde + FMN C17H19N4O9P + Nitrite + 6 H+ in the cytosol. Nitronate Monooxygenase, encoded by k141_25_13.
- Carboxymycobactin T (R=8 carbon, final carbon is carboxyl group) [cytosol] + Iron (Fe3+) [extracellular space] -> Iron(III) chelated carboxymycobactin T (R=8 carbon, final carbon is carboxyl group) [cytosol]. CMCBTFL, encoded by k141_30_35.
- Iron(III) chelated carboxymycobactin T (R=8 carbon, final carbon is carboxyl group) -> Carboxymycobactin T (R=8 carbon, final carbon is carboxyl group) + Iron (Fe3+) + H+ in the cytosol. CMCBTFU, encoded by k141_30_35.

Genes: k141_30_35, k141_17_78, k141_24_70, k141_25_13